One subsystem of iMM904 (cselig/COBRApy_tools), a genome-scale metabolic model of Saccharomyces cerevisiae S288C: 3 reactions and 3 genes.

- H + Nicotinamide adenine dinucleotide phosphate reduced + D Xylose → NADP+ + Xylitol in the cytosol. xylose reductase (EC 1.1.1.21), encoded by GRE3.
- NAD+ + Xylitol → H + Nicotinamide adenine dinucleotide reduced + D Xylulose in the cytosol. xylitol dehydrogenase D xyulose forming (EC 1.1.1.9), encoded by XYL2.
- ATP + D Xylulose → ADP + H + D Xylulose 5 phosphate in the cytosol. xylulokinase (EC 2.7.1.17), encoded by XKS1.

Subsystem: Xylose Metabolism